Lactobacillus pantheris DSM 15945 = JCM 12539 = NBRC 106106 (Tjmoutinho/Lactobacillus): Vitamin B6 metabolism
Organism: Lacticaseibacillus pantheris DSM 15945 = JCM 12539 = NBRC 106106
7 reactions and 5 genes.
The model file names no subsystems; reactions are grouped by the subsystem or pathway that their identifiers have in BiGG, VMH, KEGG or MetaCyc, so a group may be only a fragment of its pathway.

reaction | equation | compartment | EC | gene rule | PMID
rxn01331_c: D-erythrose 4-phosphate:NAD+ oxidoreductase | H2O + NAD + D-Erythrose4-phosphate → NADH + 2 H+ + 4-Phosphoerythronate | cytosol | 1.2.1.72 | 1423783_._5_._peg_._1668 or 1423783_._5_._peg_._226 | -
rxn00124_c: ATP:pyridoxal 5'-phosphotransferase | ATP + Pyridoxal ⇌ ADP + Pyridoxal phosphate + H+ | cytosol | 2.7.1.35 | 1423783_._5_._peg_._1123 | -
rxn03446_c: O-Phospho-4-hydroxy-L-threonine phospho-lyase (adding water) | H2O + 4-(Phosphonooxy)-threonine → Phosphate + 4-Hydroxy-L-threonine | cytosol | 4.2.3.1 | 1423783_._5_._peg_._1124 | -
rxn01396_c: ATP:pyridoxine 5'-phosphotransferase | ATP + Pyridoxol ⇌ ADP + H+ + Pyridoxine phosphate | cytosol | 2.7.1.-, 2.7.1.35 | 1423783_._5_._peg_._1123 | -
rxn01807_c: ATP:pyridoxal 5'-phosphotransferase | ATP + PM ⇌ ADP + H+ + Pyridoxamine phosphate | cytosol | 2.7.1.35 | 1423783_._5_._peg_._1123 | -
rxn03445_c: O-Phospho-4-hydroxy-L-threonine:2-oxoglutarate aminotransferase | 2-Oxoglutarate + 4-(Phosphonooxy)-threonine ⇌ L-Glutamate + 2-Oxo-3-hydroxy-4-phosphobutanoate | cytosol | 2.6.1.52 | 1423783_._5_._peg_._2384 | -
rxn05144_c: Pyridoxal 5-phosphate synthase | L-Glutamine + Glyceraldehyde3-phosphate + D-Ribulose5-phosphate → 3 H2O + Phosphate + Pyridoxal phosphate + L-Glutamate + H+ | cytosol | - | - | -

Genes: 1423783_._5_._peg_._1668, 1423783_._5_._peg_._226, 1423783_._5_._peg_._1123, 1423783_._5_._peg_._1124, 1423783_._5_._peg_._2384